One subsystem of AGORA2 Escherichia coli KTE208, a genome-scale metabolic model of Escherichia coli KTE208, version 2.01: 581 reactions and 111 genes.

1. Demand for ATP, Cytosolic
   ATP + H2O -> ADP + H+ + phosphate  (cytosol)
   MetaNetX MNXR892

2. DNA replication
   -> DNA replication  (cytosol)
   Genes: A15Q_RS02945 and (A15Q_RS03445 or WP_000059111.1) and unknown genes and A15Q_RS17520 and (WP_001281220.1 or A15Q_RS11365) and unknown genes and (A15Q_RS16425 or WP_001309471.1) and A15Q_RS06910 and A15Q_RS20990 and unknown gene and A15Q_RS06960 and (WP_000918827.1 or A15Q_RS06745) and A15Q_RS03450 and unknown gene and A15Q_RS19950 and A15Q_RS02335 and A15Q_RS01705 and unknown gene and (A15Q_RS03460 or WP_000072065.1) and A15Q_RS22500 and A15Q_RS10495

3. Protein biosynthesis
   -> Protein biosynthesis  (cytosol)
   Genes: A15Q_RS02095 and A15Q_RS11975 and (A15Q_RS05725 or WP_000004443.1) and A15Q_RS10005 and A15Q_RS00755 and unknown gene and A15Q_RS14530 and A15Q_RS05970 and A15Q_RS05690 and A15Q_RS01010 and A15Q_RS09555 and A15Q_RS02085 and A15Q_RS04230 and A15Q_RS09150 and A15Q_RS23270 and unknown gene and A15Q_RS14140 and (A15Q_RS02330 or A15Q_RS21790) and A15Q_RS19940 and A15Q_RS18255 and A15Q_RS20710 and A15Q_RS03440 and unknown gene and A15Q_RS13395 and A15Q_RS05520 and A15Q_RS14125 and A15Q_RS05565 and A15Q_RS05575 and A15Q_RS01025 and A15Q_RS04235 and A15Q_RS05635 and A15Q_RS05675 and A15Q_RS14130 and A15Q_RS05580 and A15Q_RS05600 and (A15Q_RS01375 or A15Q_RS08100) and A15Q_RS22575 and A15Q_RS05670 and A15Q_RS05645 and A15Q_RS05525 and A15Q_RS05680 and unknown gene and A15Q_RS05640 and A15Q_RS05590 and A15Q_RS05620 and A15Q_RS05615 and A15Q_RS05610 and A15Q_RS10540 and A15Q_RS06170 and A15Q_RS05975 and A15Q_RS06750 and A15Q_RS05585 and A15Q_RS05570 and A15Q_RS03845 and A15Q_RS06165 and A15Q_RS05560 and A15Q_RS14135 and (A15Q_RS21795 or A15Q_RS05665) and A15Q_RS05630 and A15Q_RS05335 and A15Q_RS23260 and A15Q_RS05595 and A15Q_RS14145 and A15Q_RS09540 and A15Q_RS02090 and A15Q_RS05655 and A15Q_RS05625 and A15Q_RS05650 and A15Q_RS06270 and A15Q_RS01015 and A15Q_RS05605 and A15Q_RS17575 and A15Q_RS05555 and A15Q_RS22480 and A15Q_RS13285 and A15Q_RS18430 and A15Q_RS03840

4. RNA transcription
   -> RNA transcription  (cytosol)
   Genes: A15Q_RS02080 and (A15Q_RS06740 or WP_000437371.1) and A15Q_RS09550 and A15Q_RS05685 and A15Q_RS10845 and A15Q_RS06795 and (WP_001031055.1 or A15Q_RS06250) and (A15Q_RS03435 or WP_000239730.1) and A15Q_RS02075 and unknown genes and A15Q_RS09730 and unknown gene

Boundary reactions, cytosol, leaves the system: 4-Hydroxy-benzyl alcohol; 5-deoxyribose; 5-Methylthio-D-ribose; S-Adenosyl-4-methylthio-2-oxobutanoate; glycolaldehyde; Hydroquinone; Sodium; Biotin; 5-Deoxyadenosine; glycine betaine; KDO(2)-lipid IV(A) with laurate; teichuronic acid (GlcA + GalNac, 45 repeating unit); [ThiS protein].

Boundary reactions, cytosol, both ways: 4,5-dihydroxy-2,3-pentanedione; Produced biomass; 5,6-Dimethylbenzimidazole; Sulfur; Thiocarboxy-[ThiS protein].

Boundary reactions, extracellular space, both ways: 1,5-Diaminopentane; 1-hydroxy S-ibuprofen; 1-hydroxy S-ibuprofen-glucuronide; 1-OH-midazolam-glucuronide; 1-OH-midazolam; 2-Dehydro-3-deoxy-D-gluconate; 2-Demethylmenaquinone 8; 2-hydroxy-atorvastatin-acid / ortho-hydroxy-atorvastatin acid; 2-hydroxy-atorvastatin-acyl-glucuronide; 2-hydroxy-atorvastatin-lactone / ortho-hydroxy-atorvastatin lactone; 2-hydroxy-atorvastatin-lactone-glucuronide; 2-hydroxy-S-ibuprofen; 2-hydroxy S-ibuprofen-glucuronide; 2-Oxobutanoate; 2-Hydroxycarbamazepine; 2-Hydroxy Carbamazepine Glucuronide; 2-Hydroxymetronidazole; 2-Hydroxymetronidazole Glucuronide; (3,4-dihydroxyphenyl)acetate; L-dopa; 3-hydroxy S-ibuprofen; 3-hydroxy S-ibuprofen-glucuronide; 3-Hydroxyphenylacetate; 3-methoxy-acetaminophen; 3-Hydroxycarbamazepine; 3-Hydroxy Carbamazepine Glucuronide; 3-Hydroxydesloratadine; 3-Hydroxydesloratadine Glucuronide; 3-Hydroxy N-Desethylamiodarone (3-Hydroxy_MDEA) (M8); 3-Hydroxy N-Desethylamiodarone Glucuronide (3-Hydroxy_MDEA_Glc) (M15); 3-Hydroxymorphinan; 3-Hydroxymorphinan O-Glucuronide; 4-Aminobutanoate; 4-Aminobenzoate; 4-Dehydroxytempol; 4-Dehydroxytempol 1-O-Glucuronide; 4-OH-midazolam-glucuronide; 4-Hydroxydiclofenac; 4-Hydroxydiclofenac Glucuronide; 4-Hydroxybenzyl Ketoprofen; 4-Hydroxybenzyl Ketoprofen Glucuronide; 4-Hydroxy Levamisole (M1); 4-Hydroxy Levamisole Glucuronide; 4-Hydroxymethamphetamine; 4-Hydroxymethamphetamine Glucuronide; 4-Hydroxypropanolol; 4-Hydroxypropranolol Glucuronide; 4-Hydroxytriazolam; 4-Hydroxy Triazolam Glucuronide; 4-Hydroxyvoriconazole; 4-Hydroxyvoriconazole Glucuronide; 4-OH-midazolam; 5-Aminosalicylic Acid (Mesalamine); 5-Fluorouracil; 5-Methyltetrahydrofolate; 5-Hydroxy-Sulfapyridine; 5-Hydroxy-Sulfapyridine-O-Glucuronide; 5-hydroxy-fluvastatin; 5-hydroxy-fluvastatin-glucuronide; 6-beta-OH-gliclazide; 6-beta-OH-gliclazide-glucuronide; 6-hydroxy-fluvastatin; 6-hydroxy-fluvastatin-glucuronide; 7-Aminoclonazepam; 7-beta-OH-gliclazide; 7-beta-OH-gliclazide-glucuronide; 7-Dehydrochenodeoxycholate; 3alpha,12alpha-Dihydroxy-7-oxo-5beta-cholanate; 7-hydroxy-Efavirenz; 7-hydroxy-Efavirenz Glucuronide; 8,14-Dihydroxyefavirenz; 8,14-Dihydroxyefavirenz Glucuronide; 8-hydroxy-Efavirenz; 8-hydroxy-Efavirenz Glucuronide; chenodeoxycholate; L-cysteate(1-); N-Hydroxylated Phenacetin; N-Hydroxylated Phenacetin Glucuronide; R-6-Hydroxywarfarin; R-6-Hydroxywarfarin Glucuronate; R-7-Hydroxywarfarin; R-7-Hydroxy Warfarin Glucuronate; R-8-Hydroxywarfarin; R-8-Hydroxywarfarin Glucuronate; S-4-Hydroxywarfarin; S-4-Hydroxywarfarin Glucuronate; S-6-Hydroxywarfarin; S-6-Hydroxywarfarin Glucuronate; Acetate; N-Acetyl-5-Aminosalicylic Acid; Acetyl 4-Aminobenzoylglycine; Acetyl 4-Aminobenzoylglycine Glucuronide; Acetoacetate; Acetaldehyde; N-acetyl-D-glucosamine; N-Acetylisoniazid; acetaminophen/ paracetamol; Acetaminophen Glucuronide; Acetaminophen glucuronide; Adenosine; Adenosylcobalamin; 2-Oxoglutarate; D-alanine; L-alanine; L-alanyl-L-aspartate; L-alanyl-L-glutamine; L-alanyl-L-glutamate; L-alanylglycine; L-alanyl-L-histidine; L-alanyl-L-leucine; L-alanyl-L-threonine; Allantoin; 4-Hydroxyalprazolam; 4-Hydroxyalprazolam Glucuronide; Alpha-Hydroxyalprazolam; Alpha-Hydroxyalprazolam Glucuronide; Desmethylalfentanil (AM14); Desmethylalfentanil Glucuronide (AM14 Glucuronide); AM1c (cyclosporine); AM1c-glucuronide (cyclosporine); N-(4-Hydroxyphenyl)Propanamide (AM5); N-(4-Hydroxyphenyl)Propanamide Glucuronide (AM5 Glucuronide); Desmethylnoralfentanil (AM6); Desmethylnoralfentanil Glucuronide (AM6 Glucuronide); Amiodarone; Carboxylamiodarone (M12); Carboxylamiodarone Glucuronide (M19); Amiodarone Glucuronide (M16); 4-Aminobenzoylglycine; 4-Aminobenzoylglycine Glucuronide; Oxidation Product Of M3 M6; Amantadine M6 Glucuronide; 7-Amino Nitrozepam; L-arabinose; Arbutin; L-arginine; L-asparagine; arsenite; arsenate; L-aspartate; atorvastatin-acid; atorvastatin-acyl-glucuronide / G2; atorvastatin-ether-glucuronide -G1; atorvastatin-lactone; atorvastatin-lactone-ether-glucuronide / G3; (Bis-(P-Hydroxyphenyl)-Pyridyl-2-Methane; Bis-(P-Hydroxy-Phenyl)-Pyridyl-2-Methane Glucuronide; BILR 355; BILR M10; BILR M12.

Boundary reactions, extracellular space, both ways: BILR M14; BILR M15; BILR M16; BILR M7; Bosentan; Bosentan Glucuronide; Biotin; Butyrate; butanesulfonate; benzoate; Benzoic Acid Glucuronide; Benzamide; calcium(2+); S-carboxy ibuprofen; S-carboxy ibuprofen glucuronide; Cob(I)alamin; Cob(II)alamin; Carbamazepine; Carbamazepine Glucuronide; Cadmium; CD6168; CD6168 Glucuronide; L-cysteinylglycine; Chloramphenicol; Chloramphenicol 3-Glucuronide; Choline; Cholate; Citrate; Chloride; Celecoxib; Carboxycelecoxib; Carboxycelecoxib Glucuronide; Celecoxib Glucuronide; Clopidogrel Carboxylic Acid; Clopidogrel Acyl-Beta-D-Glucuronide; Carbon dioxide; Co2+; L-Carnitine; cerivastatin-M1; cerivastatin-M23; crotonobetaine; Cu2+; cerivastatin-M1-glucuronide; cerivastatin-M23-glucuronide; Cytidine; Clonazepam; Deaminated Amiodarone (M5); Deaminated Amiodarone Glucuronide (M14); 2-deoxyadenosine; Diclofenac; Diclofenac Acyl Glucuronide; deoxycholic acid; Deoxycytidine; Di-N-Desethylamiodarone (DDEA); Di-N-Desethylamiodarone Glucuronide Conjugate (DDEA_Glc); Desmethylastemizole; Desmethylastemozole Glucuronide; Gemcitabine; 2,2-Difluorodeoxyuridine; glycochenodeoxycholate; Deoxyguanosine; 5,6-Dihydro-5-fluorouracil; 2,3-dihydroxicinnamic acid; 3-(2,3-Dihydroxyphenyl)propanoate; Digoxin; Digoxin 16-Glucuronide; Deoxyinosine; Deleobuvir; Deleobuvir Glucuronide; Dimethylamine; Dimethyl sulfide; Dimethyl sulfoxide; 5-O-Desmethyl Donepezil; 6-O-Desmethyldonepezil; Donepezil Metabolite M11; Donepezil Metabolite M12; Donepezil Metabolite M13; Donepezil Metabolite M14; Donepezil Metabolite M9; Etravarine Dihydroxylated (M4, M5, M6); Etravarine Dihydroxylated Glucuronide; Dihydroxyvoriconazole; Dihydroxyvoriconazole Glucuronide; Dopamine; 2-deoxy-D-ribose; Deoxyuridine; Dextrorphan; Dextrorphan O-Glucuronide; Efavirenz; Efavirenz Glucuronide; Eltrombopag; Eltrombopag Glucuronide (M2); Eltrombopag M3 (Glucuronide Conjugate); Eltrombopag M4 (Glucuronide Conjugate); Estradiol c; 17beta-estradiol 3-glucosiduronic acid; Estriol c; 16-Glucuronide-estriol; Estrone cytosol; estrone 3-glucosiduronic acid; Ethanolamine; ethanesulfonate; Ethanol; Ezetimibe; Ezetimibe Glucuronide; formaldehyde; 5-Fluorocytosine; Fe2+; Fe3+; Ferrichrome; Folate; Formate; D-Fructose; D-Fructuronate; L-Fucose 1-phosphate; Fumarate; fluvastatin; fluvstatin-glucuronide; des-isopropyl-dihydro-fluvastatin-tetranor; des-isopropyl-dihydro-fluvastatin-tetranor-glucuronide; D-Glucose 6-phosphate; D-Galactose; D-Galactarate; D-Galactonate; galactitol; D-Galacturonate; D-Glucosamine; gamma-butyrobetaine; glycocholate; glucuronide-conjugate of 3-methoxy-acetaminophen; D-glucose; D-gluconate; D-glucarate(2-); D-glucuronate; L-glutamine; Galantamine; Galantamine Glucuronide; L-glutamate; Glycine; Glycyl-L-asparagine; Glycyl-L-aspartate; glycine betaine; Glycerol; Glycerol 3-phosphate; glycolate; Gly-Cys; Glycyl-L-glutamine; Glycyl-L-glutamate; Glycylleucine; Glycyl-L-methionine.

Boundary reactions, extracellular space, both ways: Glycylphenylalanine; Glycylproline; Glycyl-L-tyrosine; Gemfibrozil; Gemfibrozil 1-O-Beta-Glucuronide; Gemfibrozil M1 (4-Ring Hydroxylated Metabolite); Gemfibrozil M2 (Benzyl Alcohol Metabolite); Gemfibrozil M3 (Benzoic Acid Metabolite); M3 Glucuronide; M2 Glucuronide; M1 Glucuronide; Guanosine; glucuronide-thiomethyl-acetaminophen conjugate; proton; Hydrogen; Water; Hexadecanoate (n-C16:0); hexanesulfonate; Hg2+; L-histidine; Hesperetin; Hesperetin 3,7-Diglucuronide; Hesperetin 3-O-Glucuronide (Aglycone Of Hesperidin); Hesperetin 3-O-Sulfate; Hesperetin 3-O-Glucuronide 7-Sulfate; Hesperetin 7-O-Glucuronide (Aglycone Of Hesperidin); Hesperetin 7-O-Sulfate; Hesperetin 7-O-Glucuronide 3-Sulfate; Hypoxanthine; ibuprofen-S; ibuprofen acyl glucuronide; L-Idonate; L-isoleucine; Indomethacin; Indomethacin Glucuronide; indole-3-acetate; Indole; Inosine; Indinavir; Indanyl Glucuronide M1; Isethionic acid; Isoniazid; Isosorbide 5-Mononitrate; Isosorbide 5-Mononitrate 2-Beta-D-Glucuronide; potassium; Ketoprofen (2-(3-Benzoylphenyl)Propionic Acid); Ketoprofen Glucuronide; D-lactate; L-lactate; Lactulose; Lactose; L-leucine; Losartan-E3174/ losartan-M6; Losartan; Losartan-N1-glucuronide; Losartan-M4 (glucuronide derivative); Losartan-N2-glucuronide / Losartan-M7; L-lysine; L-malate; Maltose; Maltohexaose; maltotriose; D-Mannose; D-Mannose 6-phosphate; mannotriose (beta-1,4); Midazolam; Midazolam Glucuronide; Midazolam-Glucuronide; Melibiose; methanol; D-Methionine; L-methionine; L-methionyl-L-alanine; L-methionine-R-sulfoxide; L-Methionine Sulfoxide; magnesium; Misonidazole; Misonidazole Glucuronide; Mn2+; D-Mannitol; 3-(n-Morpholino)Propanesulfonic Acid; Menaquinone 7; Menaquinone 8; Morphine; Morphine 3-Glucuronide; Morphine 6-Glucuronide; methanesulfonate; Metronidazole; Metronidazole Beta-D-Glucuronide; Sodium; Nicotinate; Nicotinamide; Nitrosochloramphenicol; Ammonium; NMN; Nitrite; Nitrate; Nisoldipine (M5); Nisoldipine (M5) Glucuronide; Norverapamil; Norverapamil Glucuronide; Nitrazepam, Benzalin, Neozepam; O2; octadecanoate (n-C18:0); O-Desmethylepigalantamine; O-Desmethylepigalantamine Glucuronide; O-Desmethylgalantamine; O-Desmethylgalantamine Glucuronide; Etravarine Monohydroxylated (M1, M2, M3); Etravarine Monohydroxylated Glucuronide (M7); P-Hydroxyphenobarbital; Phenobarbital O-Glucuronide; Ornithine; oxalate(2-); phenylacetate; Lead; p-Cresol; L-phenylalanine; Protoheme; p-hydroxyphenylpropionic acid; 3-(3-Hydroxyphenyl)Propionate Glucuronide; Phenacetin Glucuronide; hydrogenphosphate; Pimelate; (R)-Pantothenate; Propionate; Diphosphate; Phenylpropanoate; L-proline; Probenecid; Probenecid Acyl Beta-D-Glucuronide; Prontosil; Prontosil Glucuronide; Propranolol; Propranolol Glucuronide; Paroxetine Mi; Paroxetine Mii; Paroxetine Mii Glucuronide; Paroxetine Mi Glucuronide; Putrescine; pitavastatin; pitavastatin-glucuronide; pravastatin; pravastatin glucuronide; Pyridoxamine; Pyridoxal; Pyridoxine; R406; Lactam N-Glucuronide Of R406; R529.

Boundary reactions, extracellular space, both ways: Glucuronide R529; R788 (Fostamatinib); Regorafenib; regorafenib-N-ß-glucuronide; Repaglinide; Repaglinide Acyl-Beta-D-Glucuronide; D-ribose; Riboflavin; L-Rhamnose; SKF 104557 (N-Despropyl Ropinirole); SKF 104557 Carbamyl Glucuronide; SKF 96990; SKF 96990 Glucuronide; Hydroxy Ropinirole; SKF 89124 Glucuronide; rosuvastatin; rosuvastatin-glucuronide; Salicin; Sb-611855 (Intermediate Of M3); Sb_Y (Intermediate Of M4); D-glucitol; SCH 488128; SCH 57871; SCH 57871 Glucuronide; selenate; selenite; D-serine; L-serine; Nw 1689 (N-Dealkylated Safinamide); Nw 1689 Acyl Glucuronide; Sulfathiazole; Sulfathiazole Glucuronide; Siroheme; simvastatin-acyl-glucuronide; 2-Sulfamoylacetylphenol; 2-Sulfamoylacetylphenol Glucuronide; simvastatin dihydroxy acid form; SN-38; SN38 glucuronide; sulfate; Spermidine; Sulfinpyrazone; Sulfinpyrazone Glucuronide; Sulfinpyrazone Sulfone; Sulfinpyrazone Sulfone Glucuronide; Sitagliptin; Sitagliptin M3 (Ether Glucuronide Conjugate Of A Hydroxylated Derivative); Sitagliptin M4 (N-Carbomyl Glucuronide Conjugate); Succinate; Sucrose; sulfoacetate; D-Tagaturonate; N-(2-Methyl-3-Chlorophenyl)-Anthranilic Acid; Taurine; taurocholate; taurochenodeoxycholate; Taurodeoxycholic acid; Troglitazone; Troglitazone Glucuronide; 5,6,7,8-Tetrahydrofolate; Thiamin; L-threonine; thiomethyl-sulphoxide-conjugate-acetaminophen; Thymidine; Tolfenamic Acid; Tolfenamic Acid 1A; Tolfenamic Acid 1B; Tolfenamic Acid 1X; Tolfenamic Acid 2; Tolfenamic Acid 2A; Tolfenamic Acid 3; Tolfenamic Acid 4; N-(2-Hydroxymethyl-3-Chlorophenyl)-Anthranilic Acid; N-(2-Hydroxymethyl-3-Chloro-4-Hydroxyphenyl)-Anthranilic Acid; N-(2-Formyl-3-Chlorophenyl) Anthranilic Acid; N-(2-Methyl-3- Chloro-4-Hydroxyphenyl)-Anthranilic Acid; Tolfenamic Acid M4A; N-(2-Methyl-3-Chloro-5-Hydroxyphenyl)-Anthranilic Acid; Tolfenamic Acid M5A; Tolfenamic Acid M5B; N-(2-Carboxy-3-Chlorophenyl)-Anthranilic Acid; N-(2-Methyl-3-Chloro-4-Metoxyphenyl)-Anthranilic Acid; Telmisartan; Telmisartan Glucuronide; trimethylamine; thiomethyl-conjugate-acetaminophen; Trimethylamine N-oxide; Tolcapone; Tolcapone N-Acetyl Amino Metabolite; Tolcapone N-Acetyl Amino Glucuronide; Tolcapone Amine Derivative; Tolcapone Amine Glucuronide; Tolcapone 3-Beta-D-Glucuronide; Tempol 1-O-Glucuronide And 4-O-Glucoside; Tempol 4-O-Glucoside; Tempol 4-O-Glucuronide; Tempol Hydroxylamine; Trehalose; L-tryptophan; thiomethyl-sulphoxide-acetaminophen-glucuronide; thiosulfate(2-); tetradecanoate (n-C14:0); L-tyrosine; uracil; Uridine; L-valine; Xanthine; aldehydo-D-xylose; Zinc.

Subsystem: Exchange/demand reaction